Lactobacillus rhamnosus strain 708_LRHA (Tjmoutinho/Lactobacillus): Sphingolipid metabolism
Organism: Lacticaseibacillus rhamnosus
4 reactions and 4 genes.
The model file names no subsystems; reactions are grouped by the subsystem or pathway that their identifiers have in BiGG, VMH, KEGG or MetaCyc, so a group may be only a fragment of its pathway.

1. beta-D-Galactosyl-1,4-beta-D-glucosylceramide galactohydrolase (rxn11567_c), EC 3.2.1.23
   H2O + LacCer ⇌ Galactose + Glucocerebroside  (cytosol)
   Genes: 47715__SBML_DOTnSBML_DOT__peg_._139

2. beta-D-Galactosyl-1,4-beta-D-glucosylceramide galactohydrolase (rxn02409_c), EC 3.2.1.23
   H2O + LacCer ⇌ beta D-Galactose + Glucocerebroside  (cytosol)
   Genes: 47715__SBML_DOTnSBML_DOT__peg_._139

3. Sphingomyelin cholinephosphohydrolase (rxn01844_c), EC 3.1.4.12
   H2O + Sphingomyelin ⇌ H+ + Ceramide + Phosphocholine  (cytosol)
   Genes: 47715__SBML_DOTnSBML_DOT__peg_._1794

4. Acylneuraminyl hydrolase (rxn02821_c), EC 3.2.1.18
   Neu5Ac + Cerebroside ⇌ H2O + GM4  (cytosol)
   Genes: 47715__SBML_DOTnSBML_DOT__peg_._301 or 47715__SBML_DOTnSBML_DOT__peg_._883

Genes: 47715__SBML_DOTnSBML_DOT__peg_._139, 47715__SBML_DOTnSBML_DOT__peg_._1794, 47715__SBML_DOTnSBML_DOT__peg_._301, 47715__SBML_DOTnSBML_DOT__peg_._883